One subsystem of Path2Models BMID000000142537, a genome-scale metabolic model of Escherichia coli (strain 'clone D i2'): 15 reactions and 16 genes.
The model assigns no subsystems; reactions are grouped by the KEGG pathway of their KEGG reaction, so a group may be only a fragment of its pathway. Arrows are two-way because the pipeline did not curate directions.

reaction | equation | compartment | EC | gene rule | PMID
ATP:L-aspartate 4-phosphotransferase | ATP + L-aspartate(1-) ⇌ 4-phosphonato-L-aspartic acid(2-) + ADP | intracellular | 2.7.2.4 | i02_0001 or i02_4485 or i02_4579 | -
L-Aspartate-4-semialdehyde:NADP+ oxidoreductase (phosphorylating) | H(+) + 4-phosphonato-L-aspartic acid(2-) + NADPH ⇌ L-aspartate 4-semialdehyde + NADP(+) + phosphate | intracellular | 1.2.1.11 | i02_3891 | -
L-Homoserine:NAD+ oxidoreductase | H(+) + NADH(2-) + L-aspartate 4-semialdehyde ⇌ L-homoserine zwitterion + NAD(+) | intracellular | 1.1.1.3 | i02_0001 or i02_4485 | -
L-homoserine:NADP+ oxidoreductase | H(+) + L-aspartate 4-semialdehyde + NADPH ⇌ L-homoserine zwitterion + NADP(+) | intracellular | 1.1.1.3 | i02_0001 or i02_4485 | -
2,3,4,5-Tetrahydrodipicolinate:NADP+ oxidoreductase | H(+) + NADPH + (S)-2,3-dihydrodipicolinate ⇌ (S)-2,3,4,5-tetrahydrodipicolinate(2-) + NADP(+) | intracellular | 1.3.1.26 | i02_0030 | -
2,3,4,5-Tetrahydrodipicolinate:NAD+ oxidoreductase | H(+) + NADH(2-) + (S)-2,3-dihydrodipicolinate ⇌ (S)-2,3,4,5-tetrahydrodipicolinate(2-) + NAD(+) | intracellular | 1.3.1.26 | i02_0030 | -
Succinyl-CoA:2,3,4,5-tetrahydropyridine-2,6-dicarboxylate N-succinyltransferase | H2O + (S)-2,3,4,5-tetrahydrodipicolinate(2-) + succinyl-CoA(5-) ⇌ CoA + L-2-succinylamino-6-oxoheptanedioate(3-) | intracellular | 2.3.1.117 | i02_0185 | -
N-Succinyl-L-2,6-diaminoheptanedioate:2-oxoglutarate amino-transferase | L-2-succinylamino-6-oxoheptanedioate(3-) + L-glutamate ⇌ N-(3-carboxylatopropionyl)-LL-2,6-diaminopimelate(2-) + 2-oxoglutarate | intracellular | 2.6.1.17 | i02_3806 | -
N-Succinyl-LL-2,6-diaminoheptanedioate amidohydrolase | succinate(2-) + (2S,6S)-2,6-diaminopimelic acid dizwitterion ⇌ N-(3-carboxylatopropionyl)-LL-2,6-diaminopimelate(2-) + H2O | intracellular | 3.5.1.18 | i02_2795 | -
L-aspartate-4-semialdehyde hydro-lyase [adding pyruvate and cyclizing; (2S,4S)-4-hydroxy-2,3,4,5-tetrahydrodipicolinate-forming] | pyruvate + L-aspartate 4-semialdehyde ⇌ H(+) + H2O + (4S)-4-hydroxy-2,3,4,5-tetrahydro-(2S)-dipicolinate | intracellular | 4.3.3.-, 4.3.3.7 | i02_0731 or i02_2802 | -
UDP-N-acetylmuramoyl-L-alanyl-D-glutamyl-meso-2,6-diaminoheptanedioate:D-alanyl-D-alanine ligase(ADP-forming) | H(+) + UDP-N-acetylmuramoyl-L-alanyl-D-glutamyl-6-carboxy-L-lysyl-D-alanyl-D-alanine + ADP + phosphate ⇌ UDP-N-acetylmuramoyl-L-alanyl-D-gamma-glutamyl-meso-2,6-diaminoheptanedioate(4-) + ATP + D-alanyl-D-alanine | intracellular | 6.3.2.10, 6.3.2.15 | i02_0095 | -
UDP-N-acetylmuramoyl-L-alanyl-D-glutamate:(L)-meso-2,6-diaminoheptanedioate gamma-ligase (ADP-forming) | H(+) + UDP-N-acetylmuramoyl-L-alanyl-D-gamma-glutamyl-meso-2,6-diaminoheptanedioate(4-) + ADP + phosphate ⇌ ATP + meso-2,6-diaminopimelic acid dizwitterion + UDP-N-acetylmuramoyl-L-alanyl-D-glutamate(4-) | intracellular | 6.3.2.13 | i02_0094 | -
LL-2,6-Diaminoheptanedioate 2-epimerase | (2S,6S)-2,6-diaminopimelic acid dizwitterion ⇌ meso-2,6-diaminopimelic acid dizwitterion | intracellular | 5.1.1.7 | i02_4323 | -
meso-2,6-diaminoheptanedioate carboxy-lyase (L-lysine-forming) | H(+) + meso-2,6-diaminopimelic acid dizwitterion ⇌ CO(2) + L-lysinium(1+) | intracellular | 4.1.1.20 | i02_3154 | -
2-Hydroxybutane-1,2,4-tricarboxylate hydro-lyase | H2O + but-1-ene-1,2,4-tricarboxylate ⇌ (2R)-homocitrate | intracellular | 4.2.1.114, 4.2.1.36, 4.2.1.79 | i02_0815 or i02_1575 | -

Subsystem: Lysine biosynthesis